carveme_model (segrelab/GEM-hot1a3): Arginine and proline metabolism
Organism: an organism or community that the file does not name
10 reactions and 6 genes.
The model file names no subsystems; reactions are grouped by the subsystem or pathway that their identifiers have in BiGG, VMH, KEGG or MetaCyc, so a group may be only a fragment of its pathway.

1. Acetylornithine deacetylase (ACODA), EC 3.5.1.14, 3.5.1.16
   N2-Acetyl-L-ornithine + H2O => Acetate + Ornithine  (cytosol)
   Rhea 15941, 15942; KEGG R00669; MetaNetX MNXR95377

2. Acetylornithine transaminase (ACOTA), EC 2.6.1.11
   N2-Acetyl-L-ornithine + 2-Oxoglutarate <=> N-Acetyl-L-glutamate 5-semialdehyde + L-Glutamate  (cytosol)
   Genes: WP_014978113.1
   Rhea 18049, 18050; KEGG R02283; MetaNetX MNXR95388

3. N-acetyl-g-glutamyl-phosphate reductase (AGPR), EC 1.2.1.38
   N-Acetyl-L-glutamate 5-semialdehyde + NADP+ + Phosphate <=> N-Acetyl-L-glutamyl 5-phosphate + H+ + NADPH  (cytosol)
   Genes: WP_061486910.1
   Rhea 21588, 21589; KEGG R03443; MetaNetX MNXR95530

4. N-acetylglutamate synthase (ACGS), EC 2.3.1.1
   Acetyl-CoA + L-Glutamate => N-Acetyl-L-glutamate + CoA + H+  (cytosol)
   Genes: WP_014975490.1
   Rhea 24292, 24293; KEGG R00259; MetaNetX MNXR95259

5. Acetylglutamate kinase (ACGK), EC 2.7.2.8
   N-Acetyl-L-glutamate + ATP => N-Acetyl-L-glutamyl 5-phosphate + ADP  (cytosol)
   Genes: WP_039231060.1
   Rhea 14629, 14630; KEGG R02649; MetaNetX MNXR95256

6. Arginine decarboxylase (ARGDCpp), EC 4.1.1.19
   L-Arginine + H+ => Agmatine + CO2  (periplasm)
   Genes: WP_014951242.1
   Rhea 17641, 17642; KEGG R00566; MetaNetX MNXR95940

7. Carbamoyl-phosphate synthase (glutamine-hydrolysing) (CBPS), EC 6.3.5.5
   2 ATP + L-Glutamine + H2O + Bicarbonate => 2 ADP + Carbamoyl phosphate + L-Glutamate + 2 H+ + Phosphate  (cytosol)
   Genes: WP_061485378.1
   Rhea 18633, 18634; KEGG R00575; MetaNetX MNXR96485

8. Argininosuccinate lyase (ARGSL), EC 4.3.2.1
   N(omega)-(L-Arginino)succinate <=> L-Arginine + Fumarate  (cytosol)
   Rhea 24020, 24021; KEGG R01086; MetaNetX MNXR138059

9. Arginine decarboxylase (ARGDC), EC 4.1.1.19
   L-Arginine + H+ => Agmatine + CO2  (cytosol)
   Genes: WP_014951242.1
   Rhea 17641, 17642; KEGG R00566; MetaNetX MNXR95940

10. Agmatinase (AGMT), EC 3.5.3.11
   Agmatine + H2O => Putrescine + Urea  (cytosol)
   Rhea 13929, 13930; KEGG R01157; MetaNetX MNXR95554